One subsystem of Lactobacillus brevis TMW 1.313 (Tjmoutinho/Lactobacillus), a genome-scale metabolic model of Levilactobacillus brevis: 15 reactions and 28 genes.
The model file names no subsystems; reactions are grouped by the subsystem or pathway that their identifiers have in BiGG, VMH, KEGG or MetaCyc, so a group may be only a fragment of its pathway.

reaction | equation | compartment | EC | gene rule | PMID
ATP:D-ribulose 5-phosphotransferase | ATP + D-Ribulose <=> ADP + H+ + D-Ribulose5-phosphate | cytosol | 2.7.1.16, 2.7.1.47 | (1580__SBML_DOT4SBML_DOT__peg_._1833 or 1580__SBML_DOT4SBML_DOT__peg_._1851) or 1580__SBML_DOT4SBML_DOT__peg_._2675 | -
D-xylose aldose-ketose-isomerase | Xylose <=> D-Lyxulose | cytosol | 5.3.1.5 | 1580__SBML_DOT4SBML_DOT__peg_._630 or 1580__SBML_DOT4SBML_DOT__peg_._1322 | -
ATP:D-xylulose 5-phosphotransferase | ATP + D-Lyxulose <=> ADP + H+ + D-Xylulose5-phosphate | cytosol | 2.7.1.17 | 1580__SBML_DOT4SBML_DOT__peg_._201 or 1580__SBML_DOT4SBML_DOT__peg_._631 | -
L-ribulose-5-phosphate 4-epimerase | L-ribulose-5-phosphate <=> D-Xylulose5-phosphate | cytosol | 5.1.3.4 | 1580__SBML_DOT4SBML_DOT__peg_._1832 or 1580__SBML_DOT4SBML_DOT__peg_._195 | -
UTP:alpha-D-glucose-1-phosphate uridylyltransferase | UTP + Glucose-1-phosphate <=> PPi + UDP-glucose | cytosol | 2.7.7.9 | 1580__SBML_DOT4SBML_DOT__peg_._1200 | -
D-Galacturonate aldose-ketose-isomerase | D-Galacturonate <=> D-Tagaturonate | cytosol | 5.3.1.12 | 1580__SBML_DOT4SBML_DOT__peg_._566 or 1580__SBML_DOT4SBML_DOT__peg_._567 or 1580__SBML_DOT4SBML_DOT__peg_._574 or 1580__SBML_DOT4SBML_DOT__peg_._575 or 1580__SBML_DOT4SBML_DOT__peg_._592 | -
D-Mannonate:NAD+ 5-oxidoreductase | NAD + D-Mannonate <=> NADH + H+ + D-Fructuronate | cytosol | 1.1.1.57 | 1580__SBML_DOT4SBML_DOT__peg_._580 | -
D-glucuronate aldose-ketose-isomerase | Glucuronate <=> D-Fructuronate | cytosol | 5.3.1.12 | 1580__SBML_DOT4SBML_DOT__peg_._566 or 1580__SBML_DOT4SBML_DOT__peg_._567 or 1580__SBML_DOT4SBML_DOT__peg_._574 or 1580__SBML_DOT4SBML_DOT__peg_._575 or 1580__SBML_DOT4SBML_DOT__peg_._592 | -
L-Arabitol:NADP+ 1-oxidoreductase | NADP + L-Lyxitol <=> NADPH + H+ + L-Arabinose | cytosol | 1.1.1.21 | 1580__SBML_DOT4SBML_DOT__peg_._2384 or 1580__SBML_DOT4SBML_DOT__peg_._546 or 1580__SBML_DOT4SBML_DOT__peg_._642 | -
L-Arabinose aldose-ketose-isomerase | L-Arabinose <=> L-Ribulose | cytosol | 5.3.1.4 | 1580__SBML_DOT4SBML_DOT__peg_._1831 | -
ATP:L-ribulose 5-phosphotransferase | ATP + L-Ribulose <=> ADP + H+ + L-ribulose-5-phosphate | cytosol | 2.7.1.16 | 1580__SBML_DOT4SBML_DOT__peg_._1833 or 1580__SBML_DOT4SBML_DOT__peg_._1851 | -
L-ribulose-5-phosphate 3-epimerase | L-ribulose-5-phosphate <=> L-Xylulose 5-phosphate | cytosol | 5.-.-.-, 5.1.3.1, 5.1.3.22 | 1580__SBML_DOT4SBML_DOT__peg_._2459 or 1580__SBML_DOT4SBML_DOT__peg_._47 or 1580__SBML_DOT4SBML_DOT__peg_._863 | -
D-mannonate hydro-lyase | D-Mannonate => H2O + 2-keto-3-deoxygluconate | cytosol | 4.2.1.8 | 1580__SBML_DOT4SBML_DOT__peg_._579 or 1580__SBML_DOT4SBML_DOT__peg_._588 | -
2-Dehydro-3-deoxy-D-gluconate:NAD+ 5-oxidoreductase | NAD + 2-keto-3-deoxygluconate <=> NADH + H+ + 2,5-Diketo-3-deoxy-D-gluconate | cytosol | 1.1.1.125, 1.1.1.127 | (1580__SBML_DOT4SBML_DOT__peg_._536 or 1580__SBML_DOT4SBML_DOT__peg_._822) or (1580__SBML_DOT4SBML_DOT__peg_._536 or 1580__SBML_DOT4SBML_DOT__peg_._822) | -
L-xylulose 1-phosphate glycolaldehyde-lyase (glycerone-phosphate-forming) | L-Xylulose 1-phosphate <=> Glycerone-phosphate + Glycolaldehyde | cytosol | 4.1.2.19 | 1580__SBML_DOT4SBML_DOT__peg_._1014 | -

Subsystem: Pentose and glucuronate interconversions